Cardiolipin Biosynthesis CL(10:0/12:0/22:0/22:1(9Z)) (SMP0003146, PW003944)

Organism: Saccharomyces cerevisiae
Category: Metabolite Pathway / Metabolic

Summary:
The biosynthesis of cardiolipin (CL) begins in the endoplasmic reticulum. Glycerone phosphate interacts with an NADPH resulting in the release of NADP and glycerol 3-phosphate. Glycerol 3-phosphate reacts with glycerol-3-phosphate O-acyltransferase resulting in the release of 1-acyl-sn-glycerol 3-phosphate (lysophosphatidic acid or LysoPA). The resulting compound reacts with an acyl-CoA via lysophosphatidate acyltransferase, resulting in the release of a phosphatidic acid (PA or 1,2-diacyl-sn-glycerol 3-phosphate). Phosphatidic acid is transported to the mitochondrial outer membrane. Once in, it gets transported into the mitochondrial inner membrane. The phosphatidic acid reacts with cytidine triphosphate through a phosphatidate cytidyltransferase resulting in the release of a CDP-diacylglycerol (CDP-DG). The resulting compound reacts with a glycerol 3-phosphate through a CDP-diacylglycerol-glycerol-3-phosphate 3-phosphatidyltransferase resulting in the release of cytidine monophosphate and phosphatidylglycerophosphate (PGP). PGP reacts with phosphatidylglycerophosphatase GEP4 resulting in the release of phosphatidylglycerol (PG). PG reacts with a CDP-DG through a cardiolipin synthase resulting in the release of CL and cytidine monophosphate. Cardiolipin remodelling begins with the removal of an acyl chain to form 1-monolysocardiolipin (1-MLCL) via the lipase Cld1p. This is followed by the enzyme Taz1p transferring an acyl chain from a phospholipid (e.g. phosphatidylcholine) to reform cardiolipin.

Reactions and transport:
1. Hydrogen Ion + Glycerone phosphate + NADPH => NADP + Glycerol 3-phosphate
2. (2E)-Hexadecenoyl-CoA + Glycerol 3-phosphate => Coenzyme A + 1-palmitoylglycerol 3-phosphate; enzyme: Glycerol-3-phosphate O-acyltransferase (GPT2, SCT1)
3. Palmityl-CoA + 1-palmitoylglycerol 3-phosphate => Coenzyme A + PA(10:0/12:0); enzyme: oleoyl-CoA: lysophosphatidate acyltransferase (LOA1, ALE1, TGL4, SLC1, TGL5)
4. Transport: PA(10:0/12:0) [Endoplasmic Reticulum] => PA(10:0/12:0) [Mitochondrial Outer Membrane]; transporter: ERMES COMPLEX (MMM1, MDM12, MDM10, MDM34)
5. Transport: PA(10:0/12:0) [Mitochondrial Outer Membrane] => PA(10:0/12:0) [Inner Membrane]; transporter: Ups1/Mdm35p heterodimer (UPS1, MDM35)
6. PA(10:0/12:0) + Cytidine triphosphate + Hydrogen Ion => CDP-DG(10:0/12:0) + Pyrophosphate; enzyme: Phosphatidate cytidylyltransferase (CDS1, TAM41); EC 2.7.7.41
7. CDP-DG(10:0/12:0) + Glycerol 3-phosphate => Cytidine monophosphate + PGP(16:0/16:0) + Hydrogen Ion; enzyme: CDP-diacylglycerol--glycerol-3-phosphate 3-phosphatidyltransferase (PGS1); EC 2.7.8.5
8. Water + PGP(16:0/16:0) => PG(16:0/16:0) + Phosphate; enzyme: Phosphatidylglycerophosphatase GEP4, mitochondrial (GEP4); EC 3.1.3.27
9. PG(16:0/16:0) + CDP-DG(22:0/22:1(9Z)) => Cytidine monophosphate + CL(10:0/12:0/22:0/22:1(9Z)) + Hydrogen Ion; enzyme: Cardiolipin synthase (CMP-forming) (CRD1); EC 2.7.8.41
10. CL(10:0/12:0/22:0/22:1(9Z)) => CL(10:0/12:0/22:0/22:1(9Z)) (the change is not specified)
11. CL(10:0/12:0/22:0/22:1(9Z)) => 1-MLCL(0:0/10:0/12:0/22:0); enzyme: lipase Cldp1 (CENPK1137D_3078)
12. 1-MLCL(0:0/10:0/12:0/22:0) => 2-MLCL(10:0/12:0/22:0/0:0)
13. 2-MLCL(10:0/12:0/22:0/0:0) => 2-MLCL(10:0/12:0/22:0/0:0) (the change is not specified)
14. 2-MLCL(10:0/12:0/22:0/0:0) => CL(10:0/12:0/22:0/22:1(9Z)); enzyme: transacylase Taz1p (CENPK1137D_1833)

Proteins:
Glycerol-3-phosphate O-acyltransferase 2 (GPT2, P36148); Glycerol-3-phosphate O-acyltransferase 1 (SCT1, P32784); acyl-CoA:lyso-phospholipid acyltransferase (ALE1, Q08548); Probable 1-acyl-sn-glycerol-3-phosphate acyltransferase (SLC1, P33333); Lipase 4 (TGL4, P36165); Lysophosphatidic acid:oleoyl-CoA acyltransferase 1 (LOA1, Q06508); Lipase 5 (TGL5, Q12043); CDP-diacylglycerol--glycerol-3-phosphate 3-phosphatidyltransferase (PGS1, P25578); Phosphatidate cytidylyltransferase, mitochondrial (TAM41, P53230); Phosphatidylglycerophosphatase GEP4, mitochondrial (GEP4, P38812); Protein UPS1, mitochondrial (UPS1, Q05776); Mitochondrial distribution and morphology protein 34 (MDM34, P53083); Phosphatidate cytidylyltransferase (CDS1, P38221); Mitochondrial distribution and morphology protein 35 (MDM35, O60200); Maintenance of mitochondrial morphology protein 1 (MMM1, P41800); Mitochondrial distribution and morphology protein 10 (MDM10, P18409); Mitochondrial distribution and morphology protein 12 (MDM12, Q92328); Cardiolipin synthase (CMP-forming) (CRD1, Q07560); lipase Cldp1 (CENPK1137D_3078, N1P9W4); transacylase Taz1p (CENPK1137D_1833, N1NWI7)

Metabolites:
(2E)-Hexadecenoyl-CoA; 1-MLCL(0:0/10:0/12:0/22:0); 1-palmitoylglycerol 3-phosphate; 2-MLCL(10:0/12:0/22:0/0:0); CDP-DG(10:0/12:0); CDP-DG(22:0/22:1(9Z)); CL(10:0/12:0/22:0/22:1(9Z)); Coenzyme A; Cytidine monophosphate; Cytidine triphosphate; Glycerol 3-phosphate; Glycerone phosphate; Hydrogen Ion; NADP; NADPH; PA(10:0/12:0); PG(16:0/16:0); PGP(16:0/16:0); Palmityl-CoA; Phosphate; Pyrophosphate; Water

References:
PMID 8196651, PMID 7961476, PMID 15210723, PMID 7476212, PMID 8789261, PMID 9169874, PMID 11544256, PMID 8196765, PMID 24374639, PMID 7608137, PMID 1332308, PMID 8972579, PMID 8203164